bin_133 (David-Lee86/min-com-choc): tRNA charging
Organism: an organism or community that the file does not name
21 reactions and 23 genes.

- a tRNAGly + glycine + ATP => a glycyl-[tRNAGly] + diphosphate + AMP in the cytosol. GLYCINE--TRNA-LIGASE-RXN, encoded by (bin_133_contig9_21375_22313_+) or (bin_133_contig9_22316_24400_+).
- a tRNAHis + L-histidine + ATP => an L-histidyl-[tRNAHis] + diphosphate + AMP in the cytosol. HISTIDINE--TRNA-LIGASE-RXN, encoded by bin_133_contig4_290090_291418_-.
- L-tryptophan + a tRNATrp + ATP => AMP + diphosphate + an L-tryptophanyl-[tRNATrp] in the cytosol. L-tryptophan-tRNATrp ligase (AMP-forming), encoded by bin_133_contig13_141704_142726_-.
- tRNAasp + L-aspartate + ATP => an L-aspartyl-[tRNAasp] + diphosphate + AMP in the cytosol. ASPARTATE--TRNA-LIGASE-RXN, encoded by (bin_133_contig4_289510_290079_-) or (bin_133_contig4_288273_289463_-).
- a tRNAPro + L-proline + ATP => an L-prolyl-[tRNAPro] + diphosphate + AMP in the cytosol. L-proline:tRNAPro ligase (AMP-forming), encoded by bin_133_contig4_451180_452778_-.
- a tRNACys + L-cysteine + ATP => an L-cysteinyl-[tRNACys] + diphosphate + AMP in the cytosol. CYSTEINE--TRNA-LIGASE-RXN, encoded by bin_133_contig15_65779_67203_-.
- a tRNAser + L-serine + ATP => an L-seryl-[tRNAser] + diphosphate + AMP in the cytosol. L-serine:tRNASer ligase (AMP-forming), encoded by bin_133_contig13_116310_117593_-.
- a tRNATyr + L-tyrosine + ATP => an L-tyrosyl-[tRNATyr] + diphosphate + AMP in the cytosol. L-tyrosine:tRNATyr ligase (AMP-forming), encoded by bin_133_contig15_46111_47364_-.
- a tRNAIle + L-isoleucine + ATP => an L-isoleucyl-[tRNAIle] + diphosphate + AMP in the cytosol. ISOLEUCINE--TRNA-LIGASE-RXN, encoded by bin_133_contig1_40836_43634_+.
- a tRNAAla + L-alanine + ATP => an L-alanyl-[tRNAAla] + diphosphate + AMP in the cytosol. ALANINE--TRNA-LIGASE-RXN, encoded by bin_133_contig4_397683_400331_-.
- L-lysine + a tRNALys + ATP => an L-lysyl-[tRNALys] + diphosphate + AMP in the cytosol. L-lysine-transfer RNA ligase, encoded by bin_133_contig13_5182_6669_-.
- initiator tRNAMet + L-methionine + ATP => an L-methionyl-[initiator tRNAMet] + diphosphate + AMP in the cytosol. RXN-16165, encoded by (bin_133_contig10_10874_11740_+) or (bin_133_contig10_11596_12915_+).
- elongator tRNAMet + L-methionine + ATP => an L-methionyl-[elongator tRNAMet] + diphosphate + AMP in the cytosol. L-methionine:tRNAMet ligase (AMP-forming), encoded by (bin_133_contig10_10874_11740_+) or (bin_133_contig10_11596_12915_+).
- a tRNAThr + L-threonine + ATP => an L-threonyl-[tRNAThr] + diphosphate + AMP in the cytosol. L-threonine:tRNAThr ligase (AMP-forming), encoded by bin_133_contig2_107750_109699_+.
- a tRNAVal + L-valine + ATP => an L-valyl-[tRNAVal] + diphosphate + AMP in the cytosol. L-valine:tRNAVal ligase (AMP-forming), encoded by bin_133_contig14_25713_28373_-.
- a tRNAglu + L-glutamate + ATP => an L-glutamyl-[tRNAGlu] + diphosphate + AMP in the cytosol. Glutamate--tRNA ligase, no gene assigned.
- a tRNAGln + L-glutamine + ATP => an L-glutaminyl-[tRNAGln] + diphosphate + AMP in the cytosol. GlnRS, no gene assigned.
- a tRNAPhe + L-phenylalanine + ATP => an L-phenylalanyl-[tRNAPhe] + diphosphate + AMP in the cytosol. L-phenylalanine:tRNAPhe ligase (AMP-forming), encoded by (bin_133_contig1_64105_65136_+) or (bin_133_contig1_65151_67574_+).
- a tRNAArg + L-arginine + ATP => an L-arginyl-[tRNAArg] + diphosphate + AMP in the cytosol. ARGININE--TRNA-LIGASE-RXN, encoded by bin_133_contig1_51215_52906_+.
- a tRNALeu + L-leucine + ATP => an L-leucyl-[tRNALeu] + diphosphate + AMP in the cytosol. L-leucine:tRNALeu ligase (AMP-forming), encoded by (bin_133_contig12_31934_32992_-) or (bin_133_contig12_33028_34347_-).
- tRNAAsn + L-asparagine + ATP => an L-asparaginyl-[tRNAAsn] + diphosphate + AMP in the cytosol. ASPARAGINE--TRNA-LIGASE-RXN, encoded by bin_133_contig1_5669_6973_+.